One subsystem of AGORA 1.03 Pseudobutyrivibrio ruminis AD2017, a genome-scale metabolic model of Pseudobutyrivibrio ruminis AD2017: 13 reactions and 13 genes.

- D-ribulose 5-phosphate(2-) <=> D-Arabinose 5-phosphate in the cytosol. arabinose-5-phosphate isomerase (EC 5.3.1.13), encoded by g.208698.CDS.983.
- L-arabinitol + NADP+ <=> L-arabinose + H+ + NADPH in the cytosol. L-arabinitol:NADP oxidoreductase, encoded by g.208698.CDS.2346.
- L-arabinose <=> L-Ribulose in the cytosol. L-arabinose isomerase (EC 5.3.1.4, 5.3.1.5), encoded by g.208698.CDS.77.
- D-glucuronate <=> D-Fructuronate in the cytosol. glucuronate isomerase (D-glucuronate) (EC 5.3.1.12), encoded by g.208698.CDS.960.
- D-Mannonate + NAD+ <=> D-Fructuronate + H+ + NADH in the cytosol. Mannonate oxidoreductase (EC 1.1.1.57), encoded by g.208698.CDS.1353.
- D-Galacturonate <=> D-Tagaturonate in the cytosol. glucuronate isomerase (D-galacturonate) (EC 5.3.1.12), encoded by g.208698.CDS.960.
- D-Mannonate => 2-Dehydro-3-deoxy-D-gluconate + H2O in the cytosol. D-mannonate hydrolyase (EC 4.2.1.8), encoded by g.208698.CDS.974.
- 2-Dehydro-3-deoxy-D-gluconate + ATP => 2-Dehydro-3-deoxy-D-gluconate 6-phosphate + ADP + H+ in the cytosol. 2-dehydro-3-deoxygluconokinase (EC 2.7.1.178, 2.7.1.45), encoded by g.208698.CDS.1169.
- L-Ribulose 5-phosphate <=> L-Xylulose 5-phosphate in the cytosol. L-ribulose-5-phosphate 3-epimerase, encoded by g.208698.CDS.1848.
- L-Ribulose 5-phosphate <=> D-xylulose 5-phosphate(2-) in the cytosol. L-ribulose-phosphate 4-epimerase (EC 5.1.3.4), encoded by g.208698.CDS.230.
- L-Xylulose 1-phosphate => Dihydroxyacetone phosphate + glycolaldehyde in the cytosol. Rhamnulose-1-phosphate aldolase (xylulose-1-phosphate), encoded by g.208698.CDS.2069.
- H2O + 2 NAD+ + UDPglucose <=> 3 H+ + 2 NADH + UDP-D-glucuronate in the cytosol. UDPglucoseNAD+ oxidoreductase, encoded by g.208698.CDS.8 or g.208698.CDS.1252.
- aldehydo-D-xylose <=> D-xylulose in the cytosol. xylose isomerase (EC 5.3.1.5), encoded by g.208698.CDS.1387.

Subsystem: Pentose and glucuronate interconversions